Toluene degradation - Pseudoalteromonas maricaloris SCSIO 43202
KEGG pathway pfli00623
Organism: Pseudoalteromonas maricaloris SCSIO 43202 (Prokaryotes > Bacteria > other Gammaproteobacteria > Pseudoalteromonas)
Derived from the reference map by orthology, which does not show that the pathway is active here.
Class: Metabolism > Xenobiotics biodegradation and metabolism

[Reactions]
* 4-Cresol => 4-Hydroxybenzaldehyde. 4-Cresol + 4 Oxidized azurin + H2O <=> 4-Hydroxybenzaldehyde + 4 Reduced azurin + 4 H+ (R02675, EC 1.17.9.1). Catalysed by 4-cresol dehydrogenase (hydroxylating) flavoprotein subunit: CTT31_22445.
* 2,4-Dimethylphenol => 4-Hydroxy-3-methylbenzaldehyde. 2,4-Dimethylphenol + 4 Oxidized azurin + H2O <=> 4-Hydroxy-3-methylbenzaldehyde + 4 Reduced azurin + 4 H+ (R11194, EC 1.17.9.1). Catalysed by 4-cresol dehydrogenase (hydroxylating) flavoprotein subunit: CTT31_22445.
